A KEGG organism pathway
Organism: Nocardiopsis moroccensis ZS3416R2A (Prokaryotes > Bacteria > Actinomycetota > Streptosporangiales)
Derived from the reference map by orthology, which does not show that the pathway is active here.
Only part of this genome's gene assignments is listed here.

Reaction sequence 1 (genes listed for only part of it):
1. D-Fructose 6-phosphate => D-Glucosamine 6-phosphate. Reaction R00768.
2. D-Glucosamine 6-phosphate => alpha-D-Glucosamine 1-phosphate. Reaction R02060.
3. alpha-D-Glucosamine 1-phosphate => N-Acetyl-alpha-D-glucosamine 1-phosphate. Acetyl-CoA + alpha-D-Glucosamine 1-phosphate <=> CoA + N-Acetyl-alpha-D-glucosamine 1-phosphate (R05332, EC 2.3.1.157). Catalysed by bifunctional UDP-N-acetylglucosamine pyrophosphorylase / glucosamine-1-phosphate N-acetyltransferase: glmU (ACUKCB_17320).
4. N-Acetyl-alpha-D-glucosamine 1-phosphate => UDP-N-acetyl-alpha-D-glucosamine. UTP + N-Acetyl-alpha-D-glucosamine 1-phosphate <=> Diphosphate + UDP-N-acetyl-alpha-D-glucosamine (R00416, EC 2.7.7.23). Catalysed by bifunctional UDP-N-acetylglucosamine pyrophosphorylase / glucosamine-1-phosphate N-acetyltransferase: glmU.

The pathway described above: Biosynthesis of nucleotide sugars - Nocardiopsis moroccensis ZS3416R2A
KEGG pathway nmor01250
Class: Pathway map

Modules complete in this genome:
- UDP-GlcNAc biosynthesis, prokaryotes, Fru-6P => UDP-GlcNAc (M00909)
- UDP-MurNAc biosynthesis, Fru-6P => UDP-MurNAc (M00995)
